One subsystem of SRR9206259.asm1 (Gibbons-Lab/2021_microbiome_course_data), a genome-scale metabolic model of an organism or community that the file does not name: 4 reactions and 6 genes.
The model file names no subsystems; reactions are grouped by the subsystem or pathway that their identifiers have in BiGG, VMH, KEGG or MetaCyc, so a group may be only a fragment of its pathway.

- Dodecanoyl-ACP (n-C12:0ACP) + 2 H+ + Malonyl-[acyl-carrier protein] + Nicotinamide adenine dinucleotide phosphate - reduced => Acyl carrier protein + CO2 + H2O + Nicotinamide adenine dinucleotide phosphate + Cis-tetradec-7-enoyl-[acyl-carrier protein] (n-C14:1) in the cytosol. Fatty acid biosynthesis (n-C14:1), encoded by (k141_18_8 and k141_20_20 and k141_48_2) or (k141_18_8 and k141_20_20 and k141_36_45 and k141_48_2).
- Acetyl-CoA + 23 H+ + 8 Malonyl CoA + 16 Nicotinamide adenine dinucleotide phosphate - reduced => 8 CO2 + 9 Coenzyme A + 7 H2O + 16 Nicotinamide adenine dinucleotide phosphate + Octadecanoate (n-C18:0) in the cytosol. B-ketoacyl synthetase (octadecanoate) (EC 2.3.1.41), encoded by (k141_13_33 and k141_18_8 and k141_36_45 and k141_48_2) or (k141_13_33 and k141_18_8 and k141_36_45 and k141_48_2 and k141_77_98).
- Acetyl-CoA + 22 H+ + 8 Malonyl CoA + 15 Nicotinamide adenine dinucleotide phosphate - reduced => 8 CO2 + 9 Coenzyme A + 7 H2O + 15 Nicotinamide adenine dinucleotide phosphate + Octadecenoate (n-C18:1) in the cytosol. B-ketoacyl synthetase (n-C18:1), encoded by (k141_13_33 and k141_18_8 and k141_36_45 and k141_48_2) or (k141_13_33 and k141_18_8 and k141_36_45 and k141_48_2 and k141_77_98).
- Acetyl-CoA + 19 H+ + 7 Malonyl CoA + 13 Nicotinamide adenine dinucleotide phosphate - reduced => 7 CO2 + 8 Coenzyme A + 6 H2O + Hexadecenoate (n-C16:1) + 13 Nicotinamide adenine dinucleotide phosphate in the cytosol. B-ketoacyl synthetase (n-C16:1), encoded by (k141_13_33 and k141_18_8 and k141_36_45 and k141_48_2) or (k141_13_33 and k141_18_8 and k141_36_45 and k141_48_2 and k141_77_98).

Genes: k141_18_8, k141_20_20, k141_48_2, k141_36_45, k141_13_33, k141_77_98

Subsystem: Fatty acid synthesis